One subsystem of output (mishakula-group/BioEMMA_article), a genome-scale metabolic model of an organism or community that the file does not name: 7 reactions and 5 genes.

reaction | equation | compartment | EC | gene rule | PMID
2-dehydropantoate formaldehyde-lyase (3-methyl-2-oxobutanoate-forming) | Formaldehyde + 3-Methyl-2-oxobutanoate => 2-Dehydropantoate | cytosol | 2.1.2.11 | BJKHBEAE_01625 | -
5,10-Methylenetetrahydrofolate:3-methyl-2-oxobutanoate hydroxymethyltransferase | H2O + 5-10-Methylenetetrahydrofolate + 3-Methyl-2-oxobutanoate <=> Tetrahydrofolate + 2-Dehydropantoate | cytosol | 2.1.2.11 | BJKHBEAE_01625 | -
(R)-Pantoate:NADP+ 2-oxidoreductase | NADP + Pantoate <=> H+ + NADPH + 2-Dehydropantoate | cytosol | 1.1.1.169 | BJKHBEAE_02491 or BJKHBEAE_03050 | -
(R)-Pantoate:beta-alanine ligase (AMP-forming) | ATP + beta-Alanine + Pantoate => PPi + 2 H+ + AMP + PAN | cytosol | 6.3.2.1 | BJKHBEAE_01624 | -
ATP:pantothenate 4'-phosphotransferase | ATP + PAN => H+ + ADP + 4-phosphopantothenate | cytosol | 2.7.1.33 | BJKHBEAE_04335 | -
ATP:pantothenate 4'-phosphotransferase | ATP + Pantetheine => H+ + ADP + Phosphopantetheine | cytosol | 2.7.1.33 | BJKHBEAE_04335 | -
ATP:pantothenate 4'-phosphotransferase | ATP + N-Pantothenoylcysteine => H+ + ADP + (R)-4'-Phosphopantothenoyl-L-cysteine | cytosol | 2.7.1.33 | BJKHBEAE_04335 | -

Genes: BJKHBEAE_01625, BJKHBEAE_02491, BJKHBEAE_03050, BJKHBEAE_01624, BJKHBEAE_04335

Subsystem: phosphopantothenate biosynthesis I